One subsystem of AGORA2 Escherichia coli 8 0566, a genome-scale metabolic model of Escherichia coli 8 0566, version 2.01: 13 reactions and 13 genes.

1. adenylsuccinate lyase, EC 4.3.2.2
   N6-(1,2-Dicarboxyethyl)-AMP <=> AMP + Fumarate  (cytosol)
   Genes: (BE82_RS15995 or WP_000423742.1) or (WP_000423742.1 or BE82_RS15995)

2. adenylosuccinate lyase, EC 4.3.2.2
   (S)-2-[5-Amino-1-(5-phospho-D-ribosyl)imidazole-4-carboxamido]succinate <=> 5-Amino-1-(5-Phospho-D-ribosyl)imidazole-4-carboxamide + Fumarate  (cytosol)
   Genes: (BE82_RS15995 or WP_000423742.1) or (BE82_RS15995 or WP_000423742.1)

3. Phosphoribosylaminoimidazolecarboxamide Formyltransferase, EC 2.1.2.3
   10-Formyltetrahydrofolate + 5-Amino-1-(5-Phospho-D-ribosyl)imidazole-4-carboxamide <=> 5-Formamido-1-(5-phospho-D-ribosyl)imidazole-4-carboxamide + 5,6,7,8-Tetrahydrofolate  (cytosol)
   Genes: 1005462.3.4214_12.peg

4. IMP Cyclohydrolase, EC 2.1.2.3, 3.5.4.10
   H2O + IMP <=> 5-Formamido-1-(5-phospho-D-ribosyl)imidazole-4-carboxamide  (cytosol)
   Genes: 1005462.3.4214_12.peg

5. Glutamine Phosphoribosyldiphosphate Amidotransferase, EC 2.4.2.14
   L-glutamine + H2O + 5-Phospho-alpha-D-ribose 1-diphosphate => L-glutamate + Diphosphate + 5-Phospho-beta-D-ribosylamine  (cytosol)
   Genes: 1005462.3.2361.peg

6. phosphoribosylglycinamide synthetase, EC 6.3.4.13
   ATP + Glycine + 5-Phospho-beta-D-ribosylamine => ADP + N1-(5-Phospho-D-ribosyl)glycinamide + H+ + phosphate  (cytosol)
   Genes: 1005462.3.4213.peg

7. phosphoribosylglycinamide formyltransferase, irreversible, EC 2.1.2.2
   10-Formyltetrahydrofolate + N1-(5-Phospho-D-ribosyl)glycinamide => N2-Formyl-N1-(5-phospho-D-ribosyl)glycinamide + H+ + 5,6,7,8-Tetrahydrofolate  (cytosol)
   Genes: 1005462.3.2584_3.peg

8. Phosphoribosylformylglycinamidine Synthase, EC 6.3.5.3
   ATP + N2-Formyl-N1-(5-phospho-D-ribosyl)glycinamide + L-glutamine + H2O => ADP + 2-(Formamido)-N1-(5-phospho-D-ribosyl)acetamidine + L-glutamate + H+ + phosphate  (cytosol)
   Genes: 1005462.3.2666_5_6.peg or 1005462.3.2666_5_6.peg

9. phosphoribosylaminoimidazole synthase, EC 6.3.3.1
   ATP + 2-(Formamido)-N1-(5-phospho-D-ribosyl)acetamidine => ADP + 5-amino-1-(5-phospho-D-ribosyl)imidazole + 2 H+ + phosphate  (cytosol)
   Genes: 1005462.3.2583_8.peg

10. Phosphoribosylaminoimidazole carboxylase, EC 4.1.1.21
   5-amino-1-(5-phospho-D-ribosyl)imidazole + ATP + Bicarbonate => 5-amino-1-(5-phospho-D-ribosyl)imidazole-4-carboxylate + ADP + H+ + phosphate  (cytosol)
   Genes: 1005462.3.579_9.peg

11. phosphoribosylaminoimidazolesuccinocarboxamide synthase, EC 6.3.2.6
   5-amino-1-(5-phospho-D-ribosyl)imidazole-4-carboxylate + L-aspartate + ATP => (S)-2-[5-Amino-1-(5-phospho-D-ribosyl)imidazole-4-carboxamido]succinate + ADP + H+ + phosphate  (cytosol)
   Genes: 1005462.3.2559_10.peg

12. GAR transformylase-T, EC 2.1.2.-
   ATP + Formate + N1-(5-Phospho-D-ribosyl)glycinamide => ADP + N2-Formyl-N1-(5-phospho-D-ribosyl)glycinamide + H+ + phosphate  (cytosol)
   Genes: WP_000173484.1 or BE82_RS12785

13. Insosine Kinase, EC 2.7.1.73
   ATP + Inosine => ADP + H+ + IMP  (cytosol)
   Genes: BE82_RS19100

Subsystem: Purine synthesis